A KEGG organism pathway
Organism: Chryseobacterium oranimense (Prokaryotes > Bacteria > Bacteroidota > Chryseobacterium)
Genes are placed on KEGG's reference pathway by orthology. The organism may not use every step.

Reaction sequence 1
(1) ADP => dADP. dADP + Thioredoxin disulfide + H2O <=> Thioredoxin + ADP (R02017, EC 1.17.4.1). Catalysed by ribonucleoside-diphosphate reductase alpha chain: N0B40_00475; ribonucleoside-diphosphate reductase beta chain: N0B40_00485.
(2) dADP <=> dATP. ATP + dADP <=> ADP + dATP (R01137, EC 2.7.4.6). Catalysed by nucleoside-diphosphate kinase: N0B40_07480.
(3) New starting compound: GDP => dGDP. dGDP + Thioredoxin disulfide + H2O <=> GDP + Thioredoxin (R02019, EC 1.17.4.1). Catalysed by ribonucleoside-diphosphate reductase alpha chain: N0B40_00475; ribonucleoside-diphosphate reductase beta chain: N0B40_00485.
(4) dGDP <=> dGTP. ATP + dGDP <=> ADP + dGTP (R01857, EC 2.7.4.6). Catalysed by nucleoside-diphosphate kinase: N0B40_07480.
(5) New starting compound: CDP => dCDP. dCDP + Thioredoxin disulfide + H2O <=> Thioredoxin + CDP (R02024, EC 1.17.4.1). Catalysed by ribonucleoside-diphosphate reductase alpha chain: N0B40_00475; ribonucleoside-diphosphate reductase beta chain: N0B40_00485.
(6) dCDP <=> dCTP. ATP + dCDP <=> ADP + dCTP (R02326, EC 2.7.4.6). Catalysed by nucleoside-diphosphate kinase: N0B40_07480.
(7) New starting compound: UDP <=> dUDP. dUDP + Thioredoxin disulfide + H2O <=> Thioredoxin + UDP (R02018, EC 1.17.4.1). Catalysed by ribonucleoside-diphosphate reductase alpha chain: N0B40_00475; ribonucleoside-diphosphate reductase beta chain: N0B40_00485.
(8) dUDP <=> dUTP. ATP + dUDP <=> ADP + dUTP (R02331, EC 2.7.4.6). Catalysed by nucleoside-diphosphate kinase: N0B40_07480.

Reaction sequence 2
(1) IMP => Xanthosine 5'-phosphate. IMP + NAD+ + H2O <=> Xanthosine 5'-phosphate + NADH + H+ (R01130, EC 1.1.1.205). Catalysed by IMP dehydrogenase: guaB (N0B40_17825).
(2) Xanthosine 5'-phosphate => GMP. ATP + Xanthosine 5'-phosphate + Ammonia <=> AMP + Diphosphate + GMP (R01230, EC 6.3.5.2). Catalysed by GMP synthase (glutamine-hydrolysing): guaA (N0B40_08370). Alternatively: ATP + Xanthosine 5'-phosphate + L-Glutamine + H2O <=> AMP + Diphosphate + GMP + L-Glutamate (R01231, EC 6.3.5.2). Catalysed by GMP synthase (glutamine-hydrolysing): guaA.
(3) GMP <=> GDP. ATP + GMP <=> ADP + GDP (R00332, EC 2.7.4.8). Catalysed by guanylate kinase: gmk (N0B40_19540).
(4) GDP <=> GTP. ATP + GDP <=> ADP + GTP (R00330, EC 2.7.4.6). Catalysed by nucleoside-diphosphate kinase: N0B40_07480.

Reaction sequence 3
(1) UMP <=> UDP. ATP + UMP <=> ADP + UDP (R00158, EC 2.7.4.22). Catalysed by uridylate kinase: pyrH (N0B40_06770).
(2) UDP <=> UTP. ATP + UDP <=> ADP + UTP (R00156, EC 2.7.4.6). Catalysed by nucleoside-diphosphate kinase: N0B40_07480.
(3) UTP => CTP. ATP + UTP + Ammonia <=> ADP + Orthophosphate + CTP (R00571, EC 6.3.4.2). Catalysed by CTP synthase: N0B40_19140. Alternatively: ATP + UTP + L-Glutamine + H2O <=> ADP + Orthophosphate + CTP + L-Glutamate (R00573, EC 6.3.4.2). Catalysed by CTP synthase: N0B40_19140.
(4) CTP <=> CDP. ATP + CDP <=> ADP + CTP (R00570, EC 2.7.4.6). Catalysed by nucleoside-diphosphate kinase: N0B40_07480.

Reaction sequence 4
(1) IMP => N6-(1,2-Dicarboxyethyl)-AMP. GTP + IMP + L-Aspartate <=> GDP + Orthophosphate + N6-(1,2-Dicarboxyethyl)-AMP (R01135, EC 6.3.4.4). Catalysed by adenylosuccinate synthase: N0B40_01905, N0B40_16075.
(2) N6-(1,2-Dicarboxyethyl)-AMP => AMP. N6-(1,2-Dicarboxyethyl)-AMP <=> Fumarate + AMP (R01083, EC 4.3.2.2). Catalysed by adenylosuccinate lyase: purB (N0B40_03530).
(3) AMP <=> ADP. ATP + AMP <=> 2 ADP (R00127, EC 2.7.4.3). Catalysed by adenylate kinase: N0B40_01865.
(4) ADP <=> ATP. ATP + NDP <=> ADP + Nucleoside triphosphate (R00331, EC 2.7.4.6). Catalysed by nucleoside-diphosphate kinase: N0B40_07480.

Reaction sequence 5 (genes listed for only part of it)
(1) UDP <=> dUDP. Reaction R02018 (N0B40_00475, N0B40_00485), as in step 7 of reaction sequence 1.
(2) dUDP <=> dUTP. Reaction R02331 (N0B40_07480), as in step 8 of reaction sequence 1.
(3) dUTP => dUMP. Reaction R02100. No gene is listed for this step.
(4) dUMP => dTMP. dUMP + 5,10-Methylenetetrahydrofolate <=> Dihydrofolate + dTMP (R02101, EC 2.1.1.45). Catalysed by thymidylate synthase: N0B40_01365.
(5) dTMP => dTDP. Reaction R02094. No gene is listed for this step.
(6) dTDP <=> dTTP. ATP + dTDP <=> ADP + dTTP (R02093, EC 2.7.4.6). Catalysed by nucleoside-diphosphate kinase: N0B40_07480.

Reaction sequence 6 (genes listed for only part of it)
(1) GMP => Guanosine. GMP + H2O <=> Guanosine + Orthophosphate (R01227, EC 3.1.3.5). Catalysed by 5'-nucleotidase: N0B40_11575, N0B40_19395; 5'/3'-nucleotidase: surE (N0B40_15875).
(2) Guanosine <=> Guanine. Guanosine + Orthophosphate <=> Guanine + alpha-D-Ribose 1-phosphate (R02147, EC 2.4.2.1). Catalysed by purine-nucleoside phosphorylase: N0B40_18815; purine-nucleoside phosphorylase: deoD (N0B40_11905).
(3) Guanine => Xanthine. Reaction R01676. No gene is listed for this step.
(4) Xanthine => Urate. Reaction R02103 or R02107. No gene is listed for this step.

Further reactions
  IMP => Inosine. IMP + H2O <=> Inosine + Orthophosphate (R01126, EC 3.1.3.5). Catalysed by 5'-nucleotidase: N0B40_11575, N0B40_19395; 5'/3'-nucleotidase: surE.
  AMP => Adenosine. AMP + H2O <=> Adenosine + Orthophosphate (R00183, EC 3.1.3.5). Catalysed by 5'-nucleotidase: N0B40_11575, N0B40_19395; 5'/3'-nucleotidase: surE.
  Inosine <=> Hypoxanthine. Inosine + Orthophosphate <=> Hypoxanthine + alpha-D-Ribose 1-phosphate (R01863, EC 2.4.2.1). Catalysed by purine-nucleoside phosphorylase: N0B40_18815; purine-nucleoside phosphorylase: deoD.
  Adenine <=> AMP. AMP + Diphosphate <=> Adenine + 5-Phospho-alpha-D-ribose 1-diphosphate (R00190, EC 2.4.2.7). Catalysed by adenine phosphoribosyltransferase: N0B40_14960.
  Hypoxanthine => IMP. IMP + Diphosphate <=> Hypoxanthine + 5-Phospho-alpha-D-ribose 1-diphosphate (R01132, EC 2.4.2.8). Catalysed by hypoxanthine phosphoribosyltransferase: N0B40_01870.
  GMP => IMP. IMP + Ammonia + NADP+ <=> GMP + NADPH + H+ (R01134, EC 1.7.1.7). Catalysed by GMP reductase: N0B40_15900.
  dGTP => Deoxyguanosine. dGTP + H2O <=> Deoxyguanosine + Triphosphate (R01856, EC 3.1.5.1). Catalysed by dGTPase: N0B40_03960.
  dGMP => Deoxyguanosine. dGMP + H2O <=> Deoxyguanosine + Orthophosphate (R01968, EC 3.1.3.5). Catalysed by 5'-nucleotidase: N0B40_11575, N0B40_19395; 5'/3'-nucleotidase: surE.
  Deoxyguanosine <=> Guanine. Deoxyguanosine + Orthophosphate <=> Guanine + 2-Deoxy-D-ribose 1-phosphate (R01969, EC 2.4.2.1). Catalysed by purine-nucleoside phosphorylase: N0B40_18815; purine-nucleoside phosphorylase: deoD.
  Guanine => GMP. GMP + Diphosphate <=> Guanine + 5-Phospho-alpha-D-ribose 1-diphosphate (R01229, EC 2.4.2.8). Catalysed by hypoxanthine phosphoribosyltransferase: N0B40_01870.
  dGMP <=> dGDP. ATP + dGMP <=> ADP + dGDP (R02090, EC 2.7.4.8). Catalysed by guanylate kinase: gmk.
  Uracil => UMP. UMP + Diphosphate <=> Uracil + 5-Phospho-alpha-D-ribose 1-diphosphate (R00966, EC 2.4.2.9). Catalysed by uracil phosphoribosyltransferase: upp (N0B40_19905).
  UMP => Uridine. UMP + H2O <=> Uridine + Orthophosphate (R00963, EC 3.1.3.5). Catalysed by 5'-nucleotidase: N0B40_11575, N0B40_19395; 5'/3'-nucleotidase: surE.
  Uridine => UMP. ATP + Uridine <=> ADP + UMP (R00964, EC 2.7.1.48). Catalysed by uridine kinase: udk (N0B40_05135).
  Uridine => UMP. GTP + Uridine <=> GDP + UMP (R00968, EC 2.7.1.48). Catalysed by uridine kinase: udk.
  Uridine <=> Uracil. Uridine + Orthophosphate <=> Uracil + alpha-D-Ribose 1-phosphate (R01876, EC 2.4.2.3). Catalysed by uridine phosphorylase: N0B40_07195.
  CMP => Cytidine. CMP + H2O <=> Cytidine + Orthophosphate (R00511, EC 3.1.3.5). Catalysed by 5'-nucleotidase: N0B40_11575, N0B40_19395; 5'/3'-nucleotidase: surE.
  Cytidine => CMP. ATP + Cytidine <=> ADP + CMP (R00513, EC 2.7.1.48). Catalysed by uridine kinase: udk.
  CMP <=> CDP. ATP + CMP <=> ADP + CDP (R00512, EC 2.7.4.25). Catalysed by CMP/dCMP kinase: cmk (N0B40_06780).
  Cytidine => CMP. GTP + Cytidine <=> GDP + CMP (R00517, EC 2.7.1.48). Catalysed by uridine kinase: udk.
  Cytidine => Uridine. Cytidine + H2O <=> Uridine + Ammonia (R01878, EC 3.5.4.5). Catalysed by cytidine deaminase: cdd (N0B40_01215).
  dCMP => dUMP. dCMP + H2O <=> dUMP + Ammonia (R01663, EC 3.5.4.12). Catalysed by dCMP deaminase: N0B40_17350.
  dUMP => Deoxyuridine. dUMP + H2O <=> Deoxyuridine + Orthophosphate (R02102, EC 3.1.3.5). Catalysed by 5'-nucleotidase: N0B40_11575, N0B40_19395; 5'/3'-nucleotidase: surE.
  Deoxyuridine => dUMP. ATP + Deoxyuridine <=> ADP + dUMP (R02099, EC 2.7.1.21). Catalysed by thymidine kinase: N0B40_15925.
  dCMP => Deoxycytidine. dCMP + H2O <=> Deoxycytidine + Orthophosphate (R01664, EC 3.1.3.5). Catalysed by 5'-nucleotidase: N0B40_11575, N0B40_19395; 5'/3'-nucleotidase: surE.
  Deoxycytidine => dCMP. ATP + Deoxycytidine <=> ADP + dCMP (R01666, EC 2.7.1.74). Catalysed by deoxyadenosine/deoxycytidine kinase: N0B40_03465.
  dCMP <=> dCDP. ATP + dCMP <=> ADP + dCDP (R01665, EC 2.7.4.25). Catalysed by CMP/dCMP kinase: cmk.
  Deoxycytidine => Deoxyuridine. Deoxycytidine + H2O <=> Deoxyuridine + Ammonia (R02485, EC 3.5.4.5). Catalysed by cytidine deaminase: cdd.
  dTMP => Thymidine. dTMP + H2O <=> Thymidine + Orthophosphate (R01569, EC 3.1.3.5). Catalysed by 5'-nucleotidase: N0B40_11575, N0B40_19395; 5'/3'-nucleotidase: surE.
  Thymidine => dTMP. ATP + Thymidine <=> ADP + dTMP (R01567, EC 2.7.1.21). Catalysed by thymidine kinase: N0B40_15925.
  dTTP => dTMP. dTTP + H2O <=> dTMP + Diphosphate (R11323, EC 3.6.1.-). Catalysed by nucleoside triphosphate pyrophosphatase: N0B40_16005.
  Adenosine <=> Adenine. Adenosine + Orthophosphate <=> Adenine + alpha-D-Ribose 1-phosphate (R01561, EC 2.4.2.1). Catalysed by purine-nucleoside phosphorylase: N0B40_18815; purine-nucleoside phosphorylase: deoD.
  Xanthine => Xanthosine 5'-phosphate. Xanthosine 5'-phosphate + Diphosphate <=> Xanthine + 5-Phospho-alpha-D-ribose 1-diphosphate (R02142, EC 2.4.2.8). Catalysed by hypoxanthine phosphoribosyltransferase: N0B40_01870.
  Xanthosine 5'-phosphate => Xanthosine. Xanthosine 5'-phosphate + H2O <=> Xanthosine + Orthophosphate (R02719, EC 3.1.3.5). Catalysed by 5'-nucleotidase: N0B40_11575, N0B40_19395; 5'/3'-nucleotidase: surE.
  Xanthosine <=> Xanthine. Xanthosine + Orthophosphate <=> Xanthine + alpha-D-Ribose 1-phosphate (R02297, EC 2.4.2.1). Catalysed by purine-nucleoside phosphorylase: N0B40_18815; purine-nucleoside phosphorylase: deoD.
  UTP => UMP. UTP + H2O <=> UMP + Diphosphate (R00662, EC 3.6.1.-). Catalysed by nucleoside triphosphate pyrophosphatase: N0B40_16005.
  CTP => CMP. CTP + H2O <=> CMP + Diphosphate (R00515, EC 3.6.1.-). Catalysed by nucleoside triphosphate pyrophosphatase: N0B40_16005.
  XTP => Xanthosine 5'-phosphate. XTP + H2O <=> Xanthosine 5'-phosphate + Diphosphate (R02720, EC 3.6.1.66). Catalysed by XTP/dITP diphosphohydrolase: rdgB (N0B40_09300).
  dIDP <=> dITP. ATP + dIDP <=> ADP + dITP (R03530, EC 2.7.4.6). Catalysed by nucleoside-diphosphate kinase: N0B40_07480.
  dITP => 2'-Deoxyinosine 5'-phosphate. dITP + H2O <=> 2'-Deoxyinosine 5'-phosphate + Diphosphate (R03531, EC 3.6.1.66). Catalysed by XTP/dITP diphosphohydrolase: rdgB.
  2'-Deoxyinosine 5'-phosphate => Deoxyinosine. 2'-Deoxyinosine 5'-phosphate + H2O <=> Deoxyinosine + Orthophosphate (R12958, EC 3.1.3.5). Catalysed by 5'-nucleotidase: N0B40_11575, N0B40_19395; 5'/3'-nucleotidase: surE.
  Deoxyinosine <=> Hypoxanthine. Deoxyinosine + Orthophosphate <=> Hypoxanthine + 2-Deoxy-D-ribose 1-phosphate (R02748, EC 2.4.2.1). Catalysed by purine-nucleoside phosphorylase: N0B40_18815; purine-nucleoside phosphorylase: deoD.
  IDP <=> ITP. ATP + IDP <=> ADP + ITP (R00722, EC 2.7.4.6). Catalysed by nucleoside-diphosphate kinase: N0B40_07480.
  dAMP <=> dADP. ATP + dAMP <=> ADP + dADP (R01547, EC 2.7.4.3). Catalysed by adenylate kinase: N0B40_01865.
  dAMP => Deoxyadenosine. dAMP + H2O <=> Deoxyadenosine + Orthophosphate (R02088, EC 3.1.3.5). Catalysed by 5'-nucleotidase: N0B40_11575, N0B40_19395; 5'/3'-nucleotidase: surE.
  Deoxyadenosine => dAMP. ATP + Deoxyadenosine <=> ADP + dAMP (R02089, EC 2.7.1.76). Catalysed by deoxyadenosine/deoxycytidine kinase: N0B40_03465.
  Deoxyadenosine <=> Adenine. Deoxyadenosine + Orthophosphate <=> Adenine + 2-Deoxy-D-ribose 1-phosphate (R02557, EC 2.4.2.1). Catalysed by purine-nucleoside phosphorylase: N0B40_18815; purine-nucleoside phosphorylase: deoD.

This pathway is Nucleotide metabolism - Chryseobacterium oranimense.
KEGG pathway cora01232
Class: Pathway map

Modules complete in this genome
  Adenine ribonucleotide biosynthesis, IMP => ADP,ATP (M00049)
  Guanine ribonucleotide biosynthesis, IMP => GDP,GTP (M00050)
  Pyrimidine ribonucleotide biosynthesis, UMP => UDP/UTP,CDP/CTP (M00052)
  Deoxyribonucleotide biosynthesis, ADP/GDP/CDP/UDP => dATP/dGTP/dCTP/dUTP (M00053)
